Valine, leucine and isoleucine degradation in Streptococcus mutans
Subsystem of 1309.182 (emmamglass/ProbioticsAndWomensHealth), a genome-scale metabolic model of Streptococcus mutans. It holds 13 reactions and 6 genes.
The model file names no subsystems; reactions are grouped by the subsystem or pathway that their identifiers have in BiGG, VMH, KEGG or MetaCyc, so a group may be only a fragment of its pathway.
The model names genes by KEGG entries, such as lis:LIL_20263. These are probably homologs, not this organism's own genes.

1. (R)-Methylmalonyl-Coa Coa-Carbonylmutase (rxn20202_c), EC 5.4.99.2
   L-methylmalonyl-CoA <-> Succinyl-CoA  (cytosol)
   Genes: lis:LIL_20263

2. Valine Transaminase (rxn38055_c), EC 2.6.1.42, 2.6.1.6
   2-Oxoglutarate + L-Valine <-> L-Glutamate + 3-Methyl-2-oxobutanoate  (cytosol)
   Genes: smu:SMU_1203

3. Isoleucine Transaminase (rxn38053_c), EC 2.6.1.42
   L-Isoleucine + 2-Oxoglutarate <-> 3MOP + L-Glutamate  (cytosol)
   Genes: smu:SMU_1203

4. BRANCHED-CHAINAMINOTRANSFERLEU-RXN (rxn38054_c), EC 2.6.1.42, 2.6.1.6, 2.6.1.67
   L-Leucine + 2-Oxoglutarate <-> 4MOP + L-Glutamate  (cytosol)
   Genes: smu:SMU_1203

5. 3-methyl-2-oxobutanoate dehydrogenase, 4-Methyl-2-oxopentanoate transforming (rxn35554_c), EC 1.2.4.4
   TPP + H+ + 4MOP <-> 3-Methyl-1-hydroxybutyl-TPP + CO2  (cytosol)
   Genes: stq:Spith_2022

6. 3-methyl-2-oxobutanoate dehydrogenase, 3-Methyl-2-oxopentanoate transforming (rxn35553_c), EC 1.2.4.4
   TPP + H+ + 3MOP <-> 2-Methyl-1-hydroxybutyl-TPP + CO2  (cytosol)
   Genes: stq:Spith_2022

7. 3-methyl-2-oxobutanoate dehydrogenase (rxn35549_c), EC 1.2.4.4
   TPP + H+ + 3-Methyl-2-oxobutanoate <-> CO2 + 2-Methyl-1-hydroxypropyl-TPP  (cytosol)
   Genes: stq:Spith_2022

8. 3-methyl-2-oxobutanoate dehydrogenase, 2-Methyl-1-hydroxypropyl-ThPP transforming (rxn35551_c), EC 1.2.4.4
   2-Methyl-1-hydroxypropyl-TPP + Lipoamide <-> TPP + S-(2-Methylpropionyl)-dihydrolipoamide  (cytosol)
   Genes: stq:Spith_2022

9. (S)-3-Hydroxyisobutyryl-CoA hydro-lyase (rxn02949_c), EC 4.2.1.17
   Methacrylyl-CoA + H2O <-> (S)-3-Hydroxyisobutyryl-CoA  (cytosol)
   Genes: dex:HWD60_13890

10. Unsaturated Acyl-Coa Hydratase (rxn37861_c), EC 4.2.1.17
   2-methyl-3-hydroxy-butyryl-CoA <-> Tiglyl-CoA + H2O  (cytosol)
   Genes: dex:HWD60_13890

11. Isovaleryl-Coa Dehydrogenase (rxn27956_c), EC 1.3.8.4, 1.3.99.10, 1.3.99.3
   Isovaleryl-CoA + FAD <-> FADH2 + Dimethylacryloyl-CoA  (cytosol)
   Genes: bmed:GYM46_11365

12. Enoyl-Coa Hydratase, 3-Hydroxyisovaleryl-Coa Forming (rxn35541_c), EC 4.2.1.17
   Dimethylacryloyl-CoA + H2O <-> 3-Hydroxyisovaleryl-CoA  (cytosol)
   Genes: dex:HWD60_13890

13. Methylmalonyl-Coa Epimerase (rxn01996_c), EC 5.1.99.1
   L-methylmalonyl-CoA <-> D-methylmalonyl-CoA  (cytosol)
   Genes: atm:ANT_02700